Fatty Acid Degradation in Limosilactobacillus oris
Subsystem of Lactobacillus oris strain J-1 (Tjmoutinho/Lactobacillus), a genome-scale metabolic model of Limosilactobacillus oris. It holds 3 reactions and 19 genes.
The model file names no subsystems; reactions are grouped by the subsystem or pathway that their identifiers have in BiGG, VMH, KEGG or MetaCyc, so a group may be only a fragment of its pathway.

reaction | equation | compartment | EC | gene rule | PMID
rxn01451_c: (S)-3-Hydroxybutanoyl-CoA:NAD+ oxidoreductase | NAD + (S)-3-Hydroxybutyryl-CoA ⇌ NADH + H+ + Acetoacetyl-CoA | cytosol | 1.1.1.211, 1.1.1.35 | (1632_._6_._peg_._2881 or 1632_._6_._peg_._50) or (1632_._6_._peg_._2881 or 1632_._6_._peg_._50) | -
rxn00178_c: Acetyl-CoA:acetyl-CoA C-acetyltransferase | 2 Acetyl-CoA ⇌ CoA + Acetoacetyl-CoA | cytosol | 2.3.1.9 | (1632_._6_._peg_._1075 or 1632_._6_._peg_._2888) or (1632_._6_._peg_._1075 or 1632_._6_._peg_._2888) | -
rxn05871_c: primary_alcohol:NAD+ oxidoreductase | NAD + 1-Alcohol ⇌ NADH + H+ + RCHO | cytosol | 1.1.1.1, 1.1.1.71 | 1632_._6_._peg_._1019 or 1632_._6_._peg_._1623 or 1632_._6_._peg_._1734 or 1632_._6_._peg_._2232 or 1632_._6_._peg_._2233 or 1632_._6_._peg_._2289 or 1632_._6_._peg_._269 or 1632_._6_._peg_._2912 or 1632_._6_._peg_._2929 or 1632_._6_._peg_._2930 or 1632_._6_._peg_._3053 or 1632_._6_._peg_._471 or 1632_._6_._peg_._711 or 1632_._6_._peg_._935 or 1632_._6_._peg_._978 | -